A KEGG organism pathway
Organism: Burkholderia sp. THE68 (Prokaryotes > Bacteria > Betaproteobacteria > Burkholderia)
Projected from a reference pathway through KEGG orthologs, so not all of it need apply to this organism.
Only part of this genome's gene assignments is listed here.

[Interactions and regulation (reference wiring, genes placed by orthology)]
  Orthophosphate is linked to phoR (relation type not given).
  phoR activates phoB by phosphorylation.
  Copper is linked to BTHE68_27410 [cusS] (relation type not given).
  kdpE induces expression of kdpA, kdpB and kdpC.
  Nitrogen is linked to glnL (relation type not given).
  glnL activates ntrC by phosphorylation.
  Succinate/(S)-Malate/L-Aspartate is linked to dctB (relation type not given).
  dctB activates dctD-1 by phosphorylation.
  dctD-1 induces expression of dctA_1/dctA-1_1/dctA-1_2.
  The complex of cheA + BTHE68_12700 [tsr] activates cheB1/cheB by phosphorylation.
  cheB1/cheB inhibits BTHE68_12700 [tsr] by demethylation.
  cheR_1/cheR_2 activates BTHE68_12700 [tsr] by methylation.
  wspE activates cheB2 by phosphorylation.

[Genes]
  petA (BTHE68_22460): ubiquinol-cytochrome c reductase iron-sulfur subunit [K00411; EC 7.1.1.8]
  petB (BTHE68_22450): ubiquinol-cytochrome c reductase cytochrome b subunit [K00412]
  petC (BTHE68_22440): ubiquinol-cytochrome c reductase cytochrome c1 subunit [K00413]
  cheR_1 (BTHE68_01250): chemotaxis protein methyltransferase CheR [K00575; EC 2.1.1.80]
  cheR_2 (BTHE68_39020): chemotaxis protein methyltransferase CheR [K00575; EC 2.1.1.80]
  phbA_1 (BTHE68_14050): acetyl-CoA acetyltransferase [K00626; EC 2.3.1.9]
  glnD (BTHE68_10610): [protein-PII] uridylyltransferase [K00990; EC 2.7.7.59]
  eddA (BTHE68_41400): alkaline phosphatase D [K01113; EC 3.1.3.1]
  ampC (BTHE68_59000): beta-lactamase class C [K01467; EC 3.5.2.6]
  kdpA (BTHE68_48640): potassium-transporting ATPase potassium-binding subunit [K01546]
  kdpB (BTHE68_48650): potassium-transporting ATPase ATP-binding subunit [K01547; EC 7.2.2.6]
  kdpC (BTHE68_48660): potassium-transporting ATPase KdpC subunit [K01548]
  pstS (BTHE68_17380): phosphate transport system substrate-binding protein [K02040]
  phoX (BTHE68_44660): phosphate transport system substrate-binding protein [K02040]
  BTHE68_50790: hypothetical protein [K02106]
  BTHE68_36190: fimbriae assembly protein [K02280]
  dnaA (BTHE68_00010): chromosomal replication initiator protein [K02313]
  flhC_1 (BTHE68_01180): flagellar transcriptional activator FlhC [K02402]
  flhC_2 (BTHE68_32850): flagellar transcriptional activator FlhC [K02402]
  flhD_1 (BTHE68_01170): flagellar transcriptional activator FlhD [K02403]
  flhD_2 (BTHE68_32840): flagellar transcriptional activator FlhD [K02403]
  fliA (BTHE68_25020): RNA polymerase sigma factor FliA [K02405]
  fliC (BTHE68_01000): flagellin [K02406]
  motA_1 (BTHE68_01190): chemotaxis protein MotA [K02556]
  motA_2 (BTHE68_31300): chemotaxis protein MotA [K02556]
  BTHE68_36220: hypothetical protein [K02651]
  rpoN_1 (BTHE68_02410): RNA polymerase sigma-54 factor [K03092]
  rpoN_2 (BTHE68_07540): RNA polymerase sigma-54 factor [K03092]
  cheA (BTHE68_01220): two-component system, chemotaxis family, sensor kinase CheA [K03407; EC 2.7.13.3]
  cheB1 (BTHE68_01270): two-component system, chemotaxis family, protein-glutamate methylesterase/glutaminase [K03412; EC 3.1.1.61, 3.5.1.44]
  cheB (BTHE68_39010): two-component system, chemotaxis family, protein-glutamate methylesterase/glutaminase [K03412; EC 3.1.1.61, 3.5.1.44]
  BTHE68_12700: methyl-accepting chemotaxis protein [K05874]
  msrP (BTHE68_23020): methionine sulfoxide reductase catalytic subunit [K07147; EC 1.8.-.-]
  phoR (BTHE68_17320): two-component system, OmpR family, phosphate regulon sensor histidine kinase PhoR [K07636; EC 2.7.13.3]
  BTHE68_27410: two-component sensor histidine kinase [K07644; EC 2.7.13.3]
  phoB (BTHE68_17330): two-component system, OmpR family, phosphate regulon response regulator PhoB [K07657]
  kdpE (BTHE68_08470): two-component system, OmpR family, KDP operon response regulator KdpE [K07667]
  glnL (BTHE68_08980): two-component system, NtrC family, nitrogen regulation sensor histidine kinase GlnL [K07708; EC 2.7.13.3]
  ntrC (BTHE68_08990): two-component system, NtrC family, nitrogen regulation response regulator GlnG [K07712]
  silA (BTHE68_39350): copper/silver efflux system protein [K07787]
  vanX (BTHE68_10910): zinc D-Ala-D-Ala dipeptidase [K08641; EC 3.4.13.22]
  cyc1 (BTHE68_53760): cytochrome c [K08738]
  gltI_1 (BTHE68_03040): glutamate/aspartate transport system substrate-binding protein [K10001]
  gltI_2 (BTHE68_04310): glutamate/aspartate transport system substrate-binding protein [K10001]
  gltK (BTHE68_03060): glutamate/aspartate transport system permease protein [K10002]
  gltJ (BTHE68_03050): glutamate/aspartate transport system permease protein [K10003]
  gltL_1 (BTHE68_03070): glutamate/aspartate transport system ATP-binding protein [K10004; EC 7.4.2.1]
  gltL_2 (BTHE68_49500): glutamate/aspartate transport system ATP-binding protein [K10004; EC 7.4.2.1]
  dctB (BTHE68_01720): two-component system, NtrC family, C4-dicarboxylate transport sensor histidine kinase DctB [K10125; EC 2.7.13.3]
  dctD-1 (BTHE68_01730): two-component system, NtrC family, C4-dicarboxylate transport response regulator DctD [K10126]
  dctA_1 (BTHE68_01710): C4-dicarboxylate transport protein [K11103]
  dctA-1_1 (BTHE68_20970): C4-dicarboxylate transporter DctA [K11103]
  dctA-1_2 (BTHE68_43060): C4-dicarboxylate transport protein [K11103]
  dctP (BTHE68_64130): C4-dicarboxylate ABC transporter [K11688]
  BTHE68_36140: fimbriae-related membrane protein [K12511]
  wspC (BTHE68_37430): chemotaxis protein methyltransferase WspC [K13486]
  wspE (BTHE68_37410): two-component system, chemotaxis family, sensor histidine kinase and response regulator WspE [K13490]
  cheB2 (BTHE68_37400): two-component system, chemotaxis family, response regulator WspF [K13491; EC 3.1.1.61]
  BTHE68_32570: hypothetical protein [K14205; EC 2.3.2.3]
  msrQ (BTHE68_23010): methionine sulfoxide reductase heme-binding subunit [K17247]
  BTHE68_47690: ABC transporter permease [K21393]
  BTHE68_24260: protein-tyrosine-phosphatase [K25307; EC 3.1.3.48]

The pathway described above: Two-component system - Burkholderia sp. THE68
KEGG pathway burt02020
Class: Environmental Information Processing > Signal transduction
